Naphthalene degradation in Bradyrhizobium japonicum USDA 6
Subsystem of KBase model GCF_000284375.1, a genome-scale metabolic model of Bradyrhizobium japonicum USDA 6. It holds 3 reactions and 5 genes.
The model file names no subsystems; reactions are grouped by the subsystem or pathway that their identifiers have in BiGG, VMH, KEGG or MetaCyc, so a group may be only a fragment of its pathway.

1. salicylate,NADH:oxygen oxidoreductase (1-hydroxylating,decarboxylating) (rxn04724_c0), EC 1.14.13.1
   NADH + O2 + 2 H+ + 3-Methylsalicylate -> H2O + NAD + CO2 + 3-Methylcatechol  (cytosol)
   Genes: BJ6T_RS01320 and BJ6T_RS22650 and BJ6T_RS36295 and BJ6T_RS42340 and BJ6T_RS19985

2. salicylate,NADH:oxygen oxidoreductase (1-hydroxylating,decarboxylating) (rxn04748_c0), EC 1.14.13.1
   NADH + O2 + 2 H+ + m-Cresotic acid -> H2O + NAD + CO2 + 4-Methylcatechol  (cytosol)
   Genes: BJ6T_RS01320 and BJ6T_RS22650 and BJ6T_RS36295 and BJ6T_RS42340 and BJ6T_RS19985

3. salicylate,NADH:oxygen oxidoreductase (1-hydroxylating,decarboxylating) (rxn04745_c0), EC 1.14.13.1
   NADH + O2 + 2 H+ + 4-Hydroxymethylsalicylate -> H2O + NAD + CO2 + 4-Hydroxymethylcatechol  (cytosol)
   Genes: BJ6T_RS01320 and BJ6T_RS22650 and BJ6T_RS36295 and BJ6T_RS42340 and BJ6T_RS19985